357544.13 (emmamglass/PATHGENN): genome-scale metabolic model of Helicobacter pylori HPAG1
File 357544.13.sbml in the GitHub repository emmamglass/PATHGENN.

The model has 784 reactions, 874 metabolites and 452 genes. Metabolites by compartment: cytosol 820, extracellular 54.
The model file names no subsystems; reactions are grouped by the subsystem or pathway that their identifiers have in BiGG, VMH, KEGG or MetaCyc, so a group may be only a fragment of its pathway.

Subsystems (reactions, genes):
- Reactions with no subsystem: 79, 58
- Purine metabolism: 59, 40
- Exchange and demand reactions: 55, 0
- Transport: 46, 0
- Pyrimidine metabolism: 42, 34
- Fatty acid biosynthesis: 39, 11
- Lipopolysaccharide biosynthesis: 19, 18
- Cysteine and methionine metabolism: 18, 23
- Phenylalanine, tyrosine and tryptophan biosynthesis: 18, 20
- Ubiquinone and other terpenoid-quinone biosynthesis: 18, 12
- Glycine, serine and threonine metabolism: 17, 17
- Amino sugar and nucleotide sugar metabolism: 17, 14
- Arginine and proline metabolism: 17, 14
- Folate biosynthesis: 16, 15
- Glycolysis / Gluconeogenesis: 16, 21
- Glycerophospholipid metabolism: 15, 10
- Alanine, aspartate and glutamate metabolism: 14, 14
- Pentose phosphate pathway: 14, 14
- Porphyrin and chlorophyll metabolism: 13, 14
- Terpenoid backbone biosynthesis: 10, 9
- Nicotinate and nicotinamide metabolism: 10, 11
- Lysine biosynthesis: 10, 11
- Thiamine metabolism: 10, 10
- Pantothenate and CoA biosynthesis: 10, 7
- Glutathione metabolism: 9, 5
- Valine, leucine and isoleucine degradation: 8, 3
- Riboflavin metabolism: 8, 6
- Citrate cycle (TCA cycle): 7, 8
- Fructose and mannose metabolism: 7, 7
- Valine, leucine and isoleucine biosynthesis: 7, 1
- Pyruvate metabolism: 6, 7
- Glyoxylate and dicarboxylate metabolism: 6, 11
- Phenylalanine metabolism: 6, 6
- Propanoate metabolism: 6, 12
- Biotin metabolism: 6, 5
- Selenocompound metabolism: 6, 13
- Peptidoglycan biosynthesis: 6, 8
- Methane metabolism: 5, 5
- Nitrogen metabolism: 4, 6
- Aminobenzoate degradation: 4, 5
- Starch and sucrose metabolism: 4, 3
- One carbon pool by folate: 4, 4
- Drug metabolism - other enzymes: 4, 4
- Vitamin B6 metabolism: 4, 4
- Glycerolipid metabolism: 3, 4
- D-Glutamine and D-glutamate metabolism: 3, 3
- Taurine and hypotaurine metabolism: 3, 6
- Sulfur metabolism: 3, 2
- Drug metabolism - cytochrome P450: 3, 1
- Nitrotoluene degradation: 3, 2
- Monoterpenoid biosynthesis: 3, 1
- Ether lipid metabolism: 3, 2
- molybdenum cofactor biosynthesis: 2, 3
- Tryptophan metabolism: 2, 4
- Aminoacyl-tRNA biosynthesis: 2, 3
- Phenylpropanoid biosynthesis: 2, 1
- beta-Alanine metabolism: 2, 3
- D-Alanine metabolism: 2, 2
- Chloroalkane and chloroalkene degradation: 2, 2
- Streptomycin biosynthesis: 2, 2
- Naphthalene degradation: 2, 1
- Fatty Acid Degradation: 2, 2
- Carbon fixation in photosynthetic organisms: 2, 2
- Cyanoamino acid metabolism: 2, 2
- archaetidylserine and archaetidylethanolamine biosynthesis: 2, 0
- S-methyl-5'-thioadenosine degradation III: 1, 1
- beta-alanine biosynthesis II: 1, 2
- trehalose degradation I (low osmolarity): 1, 1
- Kdo transfer to lipid IVA III (Chlamydia): 1, 3
- Inositol phosphate metabolism: 1, 1
- Biosynthesis of unsaturated fatty acids: 1, 2
- cyanate degradation: 1, 3
- enterobacterial common antigen biosynthesis: 1, 1
- Pentose and glucuronate interconversions: 1, 1
- Galactose metabolism: 1, 1
- base-degraded thiamine salvage: 1, 1
- Synthesis and degradation of ketone bodies: 1, 3
- Metabolism of xenobiotics by cytochrome P450: 1, 1
- Tyrosine metabolism: 1, 1
- Retinol metabolism: 1, 1
- Styrene degradation: 1, 2
- Biosynthesis of ansamycins: 1, 1
- Benzoate degradation: 1, 1
- Xylene degradation: 1, 1
- Sphingolipid metabolism: 1, 1
- Steroid hormone biosynthesis: 1, 1
- Limonene and pinene degradation: 1, 1
- Fatty acid elongation: 1, 1
- superpathway of (Kdo)2-lipid A biosynthesis: 1, 1
- superpathway of seleno-compound metabolism: 1, 1
- Carotenoid biosynthesis: 1, 1
- Glycosphingolipid biosynthesis - ganglio series: 1, 1
- L-methionine biosynthesis IV (archaea): 1, 0
- nitrogen fixation I (ferredoxin): 1, 0
- nitrogen fixation II (flavodoxin): 1, 0
- oxalate degradation I: 1, 0
- iron reduction and absorption: 1, 0
- L-lysine biosynthesis I: 1, 0
- nitrate reduction I (denitrification): 1, 0
- nitrite-dependent anaerobic methane oxidation: 1, 0

Biomass reaction Biomass Reaction: 0.4 Protein biosynthesis + 0.15 RNA transcription + 0.05 DNA replication + 0.05 Lipid + 0.2 Cofactor Pool + 20 H2O + 20 ATP => Biomass + 20 ADP + 20 Phosphate